One subsystem of iVnat (biosustain/iVnat), a genome-scale metabolic model of an organism or community that the file does not name: 30 reactions and 79 genes.
The model file names no subsystems; reactions are grouped by the subsystem or pathway that their identifiers have in BiGG, VMH, KEGG or MetaCyc, so a group may be only a fragment of its pathway.

1. ATP:L-aspartate 4-phosphotransferase, EC 2.7.2.4
   ATP + L_Aspartate <-> 4 Phospho L aspartate + ADP  (cytosol_0)
   Genes: (PN96_RS01175 or PN96_RS11205 or PN96_RS14980 or PN96_RS00270) or (PN96_RS15010_CDS_1 or PN96_RS15010)

2. L-Aspartate-4-semialdehyde:NADP+ oxidoreductase (phosphorylating), EC 1.2.1.11
   4 Phospho L aspartate + H plus + NADPH -> L Aspartate4 semialdehyde + NADP + Phosphate  (cytosol_0)
   Genes: (PN96_RS02955 or PN96_RS03220 or PN96_RS02955_CDS_1 or PN96_RS03220_CDS_1) or (PN96_RS02955 or PN96_RS03220 or PN96_RS02955_CDS_1 or PN96_RS03220_CDS_1)

3. L-Homoserine:NAD+ oxidoreductase, EC 1.1.1.3
   L_Homoserine + NAD <-> NADH + H plus + L Aspartate4 semialdehyde  (cytosol_0)
   Genes: (PN96_RS14980 or PN96_RS11205) or (PN96_RS14980 or PN96_RS11205)

4. dihydrolipoylprotein:NAD+ oxidoreductase, EC 1.8.1.4
   Dihydrolipolprotein + NAD <-> NADH + H plus + Lipoylprotein  (cytosol_0)
   Genes: (PN96_RS21250 and PN96_RS21245) or (unknown gene and PN96_RS21245 and unknown gene)

5. ATP:(R)-glycerate 3-phosphotransferase, EC 2.7.1.31
   Glycerate + ATP <-> 3_Phosphoglycerate + H plus + ADP  (cytosol_0)
   Genes: (PN96_RS01465_CDS_1 or PN96_RS16860_CDS_1 or PN96_RS01465 or PN96_RS16860) or (PN96_RS22225 or PN96_RS22225_CDS_1 or PN96_RS15860)

6. 3-Phospho-D-glycerate:NAD+ 2-oxidoreductase, EC 1.1.1.95
   3_Phosphoglycerate + NAD <-> NADH + H plus + 3_Phosphonooxypyruvate  (cytosol_0)
   Genes: (PN96_RS00150 or PN96_RS00950) or PN96_RS00950_CDS_1

7. D-Glycerate:NADP+ 2-oxidoreductase, EC 1.1.1.79, 1.1.1.81
   Glycerate + NADP <-> H plus + Hydroxypyruvate + NADPH  (cytosol_0)
   Genes: PN96_RS00455 or PN96_RS00455

8. ATP:L-homoserine O-phosphotransferase, EC 2.7.1.39
   L_Homoserine + ATP <-> O Phospho L homoserine + H plus + ADP  (cytosol_0)
   Genes: PN96_RS11200 or PN96_RS11200_CDS_1

9. O phospho L homoserine phosphate lyase adding waterL threonine forming, EC 4.2.3.1, 4.2.99.2
   O Phospho L homoserine + H2O -> L_Threonine + Phosphate  (cytosol_0)
   Genes: PN96_RS11195_CDS_1 or PN96_RS11195

10. L threonine ammonia lyase 2 oxobutanoate forming, EC 4.3.1.19
   L_Threonine -> 2_Oxobutyrate + NH3  (cytosol_0)
   Genes: PN96_RS13635

11. L-Threonine:NAD+ oxidoreductase, EC 1.1.1.103
   L_Threonine + NAD <-> NADH + L 2 Amino acetoacetate + H plus  (cytosol_0)
   Genes: (PN96_RS15590_CDS_1 or PN96_RS15590) or (PN96_RS15590_CDS_1 or PN96_RS15590)

12. Acetyl CoA glycine C acetyltransferase, EC 2.3.1.29
   Acetyl_CoA + Glycine <-> L 2 Amino acetoacetate + CoA  (cytosol_0)
   Genes: PN96_RS15595

13. rxn12191, EC 1.1.1.-, 1.1.1.1
   NADP + Choline <-> H plus + Betaine_aldehyde + NADPH  (cytosol_0)
   Genes: PN96_RS03235 or PN96_RS22825 or PN96_RS07500_CDS_1 or PN96_RS22700_CDS_1 or PN96_RS04850 or PN96_RS22700 or PN96_RS22450 or PN96_RS17945_CDS_1 or PN96_RS04800 or PN96_RS04850_CDS_1

14. L-Homoserine:NADP+ oxidoreductase, EC 1.1.1.3
   L_Homoserine + NADP <-> H plus + L Aspartate4 semialdehyde + NADPH  (cytosol_0)
   Genes: (PN96_RS14980 or PN96_RS11205) or (PN96_RS11205 or PN96_RS14980)

15. glycine lipoylprotein oxidoreductase decarboxylating and acceptor aminomethylating, EC 1.4.4.2
   H plus + Glycine + Lipoylprotein -> CO2 + S_Aminomethyldihydrolipoylprotein  (cytosol_0)
   Genes: PN96_RS21250

16. S aminomethyldihydrolipoylprotein 6S tetrahydrofolate aminomethyltransferase ammonia forming, EC 2.1.2.10
   Tetrahydrofolate + S_Aminomethyldihydrolipoylprotein -> NH3 + Dihydrolipolprotein + 5 10 Methylenetetrahydrofolate  (cytosol_0)
   Genes: (PN96_RS21245 and PN96_RS21230) or (PN96_RS02460_CDS_1 or PN96_RS02460 or PN96_RS07220_CDS_1)

17. 5,10-Methylenetetrahydrofolate:glycine hydroxymethyltransferase, EC 2.1.2.1
   5 10 Methylenetetrahydrofolate + Glycine + H2O <-> L_Serine + Tetrahydrofolate  (cytosol_0)
   Genes: PN96_RS10090_CDS_1 or PN96_RS10090 or PN96_RS21240_CDS_1 or PN96_RS22490 or PN96_RS22490_CDS_1 or PN96_RS21240

18. L-serine ammonia-lyase, EC 4.2.1.13, 4.3.1.17, 4.3.1.19
   L_Serine -> NH3 + Pyruvate  (cytosol_0)
   Genes: (PN96_RS17365 or PN96_RS04280 or PN96_RS22460) and (PN96_RS22460 or PN96_RS04280 or PN96_RS17365)

19. L-Serine:pyruvate aminotransferase, EC 2.6.1.51
   Pyruvate + L_Serine <-> L_Alanine + Hydroxypyruvate  (cytosol_0)
   Genes: (PN96_RS06390 or PN96_RS00280) and (PN96_RS06390 or PN96_RS00280)

20. D Glycerate NAD plus 2 oxidoreductase, EC 1.1.1.26, 1.1.1.29, 1.1.1.81
   Glycerate + NAD <-> NADH + H plus + Hydroxypyruvate  (cytosol_0)
   Genes: PN96_RS00455 or PN96_RS00455_CDS_1 or PN96_RS00455

21. choline dehydrogenase, EC 1.1.1.1
   NAD + Choline <-> NADH + H plus + Betaine_aldehyde  (cytosol_0)
   Genes: (PN96_RS08330_CDS_1 or PN96_RS19355 or PN96_RS08330 or PN96_RS19355_CDS_1) or (PN96_RS03235 or PN96_RS22825 or PN96_RS07500_CDS_1 or PN96_RS22700_CDS_1 or PN96_RS04850 or PN96_RS22700 or PN96_RS17945_CDS_1 or PN96_RS22450 or PN96_RS04800 or PN96_RS04850_CDS_1)

22. p-cumic alcohol:NAD+ oxidoreductase, EC 1.2.1.8
   H2O + Betaine_aldehyde + NAD -> NADH + 2 H plus + BET  (cytosol_0)
   Genes: PN96_RS19350

23. p-Cumic alcohol:NADP+ oxidoreductase, EC 1.2.1.8
   H2O + Betaine_aldehyde + NADP -> 2 H plus + BET + NADPH  (cytosol_0)
   Genes: PN96_RS19350

24. L serine hydro lyase adding 1 C indol 3 ylglycerol 3 phosphate L tryptophan and glyceraldehyde 3 phosphate forming, EC 4.2.1.20
   L_Serine + Indoleglycerol_phosphate -> H2O + Glyceraldehyde3_phosphate + L_Tryptophan  (cytosol_0)
   Genes: (PN96_RS03950 and PN96_RS03955) or (PN96_RS13010_CDS_1 or PN96_RS13010)

25. L threonine acetaldehyde lyase glycine forming, EC 4.1.2.5
   L_Threonine <-> Glycine + Acetaldehyde  (cytosol_0)
   Genes: PN96_RS20485_CDS_1 or PN96_RS20485

26. L-Arginine:glycine amidinotransferase, EC 2.1.4.1
   Glycine + L_Arginine <-> Glycocyamine + Ornithine  (cytosol_0)
   Genes: PN96_RS18415 or PN96_RS18415_CDS_1

27. 3-Phosphoserine:2-oxoglutarate aminotransferase, EC 2.6.1.52
   2_Oxoglutarate + phosphoserine <-> 3_Phosphonooxypyruvate + L_Glutamate  (cytosol_0)
   Genes: PN96_RS07445

28. Sarcosine:oxygen oxidoreductase (demethylating), EC 1.5.3.1
   H2O + Sarcosine + O2 -> H2O2 + Glycine + Formaldehyde  (cytosol_0)
   Genes: PN96_RS22475 and PN96_RS22485

29. O phospho L serine phosphohydrolase, EC 3.1.3.3
   H2O + phosphoserine -> L_Serine + Phosphate  (cytosol_0)
   Genes: PN96_RS01795 or PN96_RS16795 or PN96_RS17610 or PN96_RS01795_CDS_1

30. D-serine ammonia-lyase, EC 4.3.1.18
   D_Serine -> NH3 + Pyruvate  (cytosol_0)
   Genes: PN96_RS07440 or PN96_RS07440_CDS_1

Subsystem: Glycine, serine and threonine metabolism